One subsystem of Model Exported from COBRA Toolbox (hongzhonglu/yeast_GEM_multi_omics_analysis), a genome-scale metabolic model of Saccharomyces cerevisiae S288C: 13 reactions and 16 genes.

- CMP + H2O → cytidine + phosphate in the cytoplasm. 5'-nucleotidase (CMP), encoded by PHM8 [YER037W] or SDT1 [YGL224C].
- H2O + UMP → phosphate + uridine in the cytoplasm. 5'-nucleotidase (UMP), encoded by PHM8 [YER037W] or SDT1 [YGL224C].
- H2O + NAD → AMP + 2 H+ + NMN in the cytoplasm. NAD diphosphatase, encoded by NPY1 [YGL067W].
- H2O + NAD → ADP-ribose + H+ + nicotinamide in the cytoplasm. NAD nucleosidase nuclear, encoded by SIR2 [YDL042C] or HST4 [YDR191W] or HST1 [YOL068C] or HST3 [YOR025W] or HST2 [YPL015C].
- ATP + deamido-NAD(+) + H2O + L-glutamine ⇌ AMP + diphosphate + H+ + L-glutamate + NAD in the cytoplasm. NAD synthase, encoded by QNS1 [YHR074W].
- ATP + NADH → ADP + H+ + NADPH in the cytoplasm. NADH kinase, encoded by YEF1 [YEL041W] or UTR1 [YJR049C].
- H2O + nicotinamide → ammonium + nicotinate in the cytoplasm. nicotinamidase, encoded by PNC1 [YGL037C].
- ATP + H+ + NMN → diphosphate + NAD in the cytoplasm. nicotinamide-nucleotide adenylyltransferase, encoded by POF1 [YCL047C] or NMA1 [YLR328W].
- ATP + H+ + NMN → diphosphate + NAD in the cytoplasm. nicotinamide-nucleotide adenylyltransferase, encoded by NMA2 [YGR010W] or NMA1 [YLR328W].
- 2 H+ + PRPP + quinolinate → CO2 + diphosphate + nicotinic acid D-ribonucleotide in the cytoplasm. nicotinate-nucleotide diphosphorylase (carboxylating), encoded by BNA6 [YFR047C].
- ATP + H+ + nicotinic acid D-ribonucleotide → deamido-NAD(+) + diphosphate in the cytoplasm. nicotinate-nucleotide adenylyltransferase, encoded by NMA2 [YGR010W] or NMA1 [YLR328W].
- ATP + deamido-NAD(+) + H2O + L-glutamine → AMP + diphosphate + H+ + L-glutamate + NAD in the cytoplasm. NAD synthase, encoded by QNS1 [YHR074W].
- H2O + deamido-NAD(+) → AMP + 2 H+ + nicotinic acid D-ribonucleotide in the cytoplasm. deamino-NAD diphosphatase, encoded by NPY1 [YGL067W]. New rxns from databases curation (PR #304)

Subsystem: Nicotinate and nicotinamide metabolism